Cell wall biosynthesis in Escherichia coli O157 H7 str FRIK966
Subsystem of AGORA2 Escherichia coli O157 H7 str FRIK966, a genome-scale metabolic model of Escherichia coli O157 H7 str FRIK966, version 2.01. It holds 36 reactions and 22 genes.

reaction | equation | compartment | EC | gene rule | PMID
Ethanolamine ammonia-lyase | Ethanolamine → Acetaldehyde + Ammonium | cytosol | 4.3.1.7 | MBRIEC_RS0126455 or MBRIEC_RS0126450 | -
glucosamine-1-phosphate N-acetyltransferase | Acetyl-CoA + D-Glucosamine 1-phosphate → N-Acetyl-D-glucosamine 1-phosphate + CoA + H+ | cytosol | 2.3.1.157 | 570506.3.4784_5_4.peg | -
glutamine synthetase (uaaAgld) | ATP + Ammonium + Undecaprenyl-diphospho-N-acetylmuramoyl-(N-acetylglucosamine)-L-alanyl-D-glutamyl-L-lysyl-D-alanyl-D-alanine → ADP + H+ + phosphate + Undecaprenyl-diphospho-N-acetylmuramoyl-(N-acetylglucosamine)-L-alanyl-D-glutaminyl-L-lysyl-D-alanyl-D-alanine | cytosol | 6.3.1.2 | MBRIEC_RS0115805 | -
3-hydroxybutyryl-CoA dehydrogenase | 3-hydroxyadipyl-CoA + NAD+ → 2 H+ + NADH + 3-Oxoadipyl-CoA | cytosol | 1.1.1.157 | - | -
Hexadecanoyl(palmitoyl)-glycerol-3-phosphate O-acyltransferase | Glycerol 3-phosphate + fa6coa,Iso-C16:0 CoA Isohexadecanoyl-CoA ⇌ 1-hexadecanoyl-sn-glycerol 3-phosphate + CoA | cytosol | - | MBRIEC_RS0114315 or (MBRIEC_RS0103840 and MBRIEC_RS0110545) | -
phosphoglucosamine mutase | D-Glucosamine 1-phosphate ⇌ D-Glucosamine 6-phosphate | cytosol | 5.4.2.10 | 570506.3.873_3.peg | -
Stearoyl-glycerol-3-phosphate O-acyltransferase | Glycerol 3-phosphate + Stearoyl-CoA (n-C18:0CoA) → 1-octadecanoyl-sn-glycerol 3-phosphate + CoA | cytosol | - | MBRIEC_RS0114315 or (MBRIEC_RS0103840 and MBRIEC_RS0110545) | -
Tetradecanoyl-CoA(myristoyl)-glycerol-3-phosphate O-acyltransferase | Glycerol 3-phosphate + Tetradecanoyl-CoA (n-C14:0CoA) ⇌ 1-tetradecanoyl-sn-glycerol 3-phosphate + CoA | cytosol | - | MBRIEC_RS0114315 or (MBRIEC_RS0110545 and MBRIEC_RS0103840) | -
dTDP-4-amino-4,6-dideoxy-D-glucose transaminase | dTDP-4-dehydro-6-deoxy-alpha-D-glucose(2-) + L-glutamate → 2-Oxoglutarate + dTDP-4-amino-4,6-dideoxy-D-galactose | cytosol | 2.6.1.59 | MBRIEC_RS0107315 | -
dTDP-4-amino-4,6-dideoxy-D-glucose acetyltransferase | Acetyl-CoA + dTDP-4-amino-4,6-dideoxy-D-galactose → CoA + dTDP-4-acetamido-4,6-dideoxy-D-galactose + H+ | cytosol | 2.3.1.210 | MBRIEC_RS0107310 | -
DTDP-4-Dehydrorhamnose 3, 5-Epimerase | dTDP-4-dehydro-6-deoxy-alpha-D-glucose(2-) → dTDP-4-dehydro-6-deoxy-L-mannose(2-) | cytosol | 5.1.3.13 | - | -
myristoyl-lipoteichoic acid synthesis (n=24), linked, N-acetylglucosamine substituted | Myristoyllipoteichoic acid (n=24), linked, unsubstituted + 24 UDP-N-acetyl-alpha-D-glucosamine(2-) ⇌ 24 H+ + Myristoyllipoteichoic acid (n=24), linked, N-acetyl-D-glucosamine + 24 UDP | cytosol | 2.7.8.- | MBRIEC_RS0107280 | -
palmitoyl-lipoteichoic acid synthesis (n=24), linked, N-acetylglucosamine substituted | Palmitoyllipoteichoic acid (n=24), linked, unsubstituted + 24 UDP-N-acetyl-alpha-D-glucosamine(2-) ⇌ 24 H+ + Palmitoyllipoteichoic acid (n=24), linked, N-acetyl-D-glucosamine + 24 UDP | cytosol | 2.7.8.- | MBRIEC_RS0107280 | -
stearoyl-lipoteichoic acid synthesis (n=24), linked, N-acetylglucosamine substituted | Stearoyllipoteichoic acid (n=24), linked, unsubstituted + 24 UDP-N-acetyl-alpha-D-glucosamine(2-) ⇌ 24 H+ + Stearoyllipoteichoic acid (n=24), linked, N-acetyl-D-glucosamine + 24 UDP | cytosol | 2.7.8.- | MBRIEC_RS0107280 | -
anteisopentadecanoyl-lipoteichoic acid synthesis (n=24), linked, N-acetylglucosamine substituted | Anteisopentadecanoyllipoteichoic acid (n=24), linked, unsubstituted + 24 UDP-N-acetyl-alpha-D-glucosamine(2-) ⇌ Anteisopentadecanoyllipoteichoic acid (n=24), linked, N-acetyl-D-glucosamine + 24 H+ + 24 UDP | cytosol | 2.7.8.- | MBRIEC_RS0107280 | -
anteisoheptadecanoyl-lipoteichoic acid synthesis (n=24), linked, N-acetylglucosamine substituted | Anteisoheptadecanoyllipoteichoic acid (n=24), linked, unsubstituted + 24 UDP-N-acetyl-alpha-D-glucosamine(2-) ⇌ Anteisoheptadecanoyllipoteichoic acid (n=24), linked, N-acetyl-D-glucosamine + 24 H+ + 24 UDP | cytosol | 2.7.8.- | MBRIEC_RS0107280 | -
isotetradecanoyl-lipoteichoic acid synthesis (n=24), linked, N-acetylglucosamine substituted | Isotetradecanoyllipoteichoic acid (n=24), linked, unsubstituted + 24 UDP-N-acetyl-alpha-D-glucosamine(2-) ⇌ 24 H+ + Isotetradecanoyllipoteichoic acid (n=24), linked, N-acetyl-D-glucosamine + 24 UDP | cytosol | 2.7.8.- | MBRIEC_RS0107280 | -
isopentadecanoyl-lipoteichoic acid synthesis (n=24), linked, N-acetylglucosamine substituted | Isopentadecanoyllipoteichoic acid (n=24), linked, unsubstituted + 24 UDP-N-acetyl-alpha-D-glucosamine(2-) ⇌ 24 H+ + Isopentadecanoyllipoteichoic acid (n=24), linked, N-acetyl-D-glucosamine + 24 UDP | cytosol | 2.7.8.- | MBRIEC_RS0107280 | -
isohexadecanoyl-lipoteichoic acid synthesis (n=24), linked, N-acetylglucosamine substituted | Isohexadecanoyllipoteichoic acid (n=24), linked, unsubstituted + 24 UDP-N-acetyl-alpha-D-glucosamine(2-) ⇌ 24 H+ + Isohexadecanoyllipoteichoic acid (n=24), linked, N-acetyl-D-glucosamine + 24 UDP | cytosol | 2.7.8.- | MBRIEC_RS0107280 | -
isoheptadecanoyl-lipoteichoic acid synthesis (n=24), linked, N-acetylglucosamine substituted | Isoheptadecanoyllipoteichoic acid (n=24), linked, unsubstituted + 24 UDP-N-acetyl-alpha-D-glucosamine(2-) ⇌ 24 H+ + Isoheptadecanoyllipoteichoic acid (n=24), linked, N-acetyl-D-glucosamine + 24 UDP | cytosol | 2.7.8.- | MBRIEC_RS0107280 | -
UDP-N-acetylenolpyruvoylglucosamine reductase | H+ + NADPH + UDP-N-acetyl-3-O-(1-carboxyvinyl)-D-glucosamine → NADP+ + UDP-N-acetylmuramate | cytosol | 1.1.1.158 | MBRIEC_RS0114755 | -
UDP-N-acetylmuramoyl-L-alanine synthetase | L-alanine + ATP + UDP-N-acetylmuramate → ADP + H+ + phosphate + UDP-N-acetylmuramoyl-L-alanine | cytosol | 6.3.2.8 | MBRIEC_RS0105495 | -
UDP-N-acetylmuramoyl-L-alanyl-D-glutamate synthetase | ATP + D-Glutamate + UDP-N-acetylmuramoyl-L-alanine → ADP + H+ + phosphate + UDP-N-acetylmuramoyl-L-alanyl-D-glutamate | cytosol | 6.3.2.9 | MBRIEC_RS0105480 | -
UDP-N-acetylmuramoyl-L-alanyl-D-glutamyl-meso-2,6-diaminopimelate synthetase | meso-2,6-Diaminoheptanedioate + ATP + UDP-N-acetylmuramoyl-L-alanyl-D-glutamate → ADP + H+ + phosphate + UDP-N-acetylmuramoyl-L-alanyl-D-gamma-glutamyl-meso-2,6-diaminopimelate | cytosol | 6.3.2.13 | MBRIEC_RS0105465 | -
UDP-N-acetylmuramoyl-L-alanyl-D-glutamyl-meso-2,6-diaminopimeloyl-D-alanyl-D-alanine synthetase | D-Alanyl-D-alanine + ATP + UDP-N-acetylmuramoyl-L-alanyl-D-gamma-glutamyl-meso-2,6-diaminopimelate → ADP + H+ + phosphate + UDP-N-acetylmuramoyl-L-alanyl-D-glutamyl-meso-2,6-diaminopimeloyl-D-alanyl-D-alanine | cytosol | 6.3.2.15 | - | -
phospho-N-acetylmuramoyl-pentapeptide-transferase (meso-2,6-diaminopimelate) | Undecaprenyl phosphate + UDP-N-acetylmuramoyl-L-alanyl-D-glutamyl-meso-2,6-diaminopimeloyl-D-alanyl-D-alanine → Undecaprenyl-diphospho-N-acetylmuramoyl-L-alanyl-D-glutamyl-meso-2,6-diaminopimeloyl-D-alanyl-D-alanine + UMP | cytosol | 2.7.8.13 | MBRIEC_RS0105475 | -
UDP-N-acetylglucosamine-N-acetylmuramyl-(pentapeptide)pyrophosphoryl-undecaprenol N-acetylglucosamine transferase | UDP-N-acetyl-alpha-D-glucosamine(2-) + Undecaprenyl-diphospho-N-acetylmuramoyl-L-alanyl-D-glutamyl-meso-2,6-diaminopimeloyl-D-alanyl-D-alanine → H+ + Undecaprenyl-diphospho-N-acetylmuramoyl-(N-acetylglucosamine)-L-ala-D-glu-meso-2,6-diaminopimeloyl-D-ala-D-ala + UDP | cytosol | 2.4.1.227 | MBRIEC_RS0105490 | -
glutamine synthetase (uaagmda) | ATP + Ammonium + Undecaprenyl-diphospho-N-acetylmuramoyl-(N-acetylglucosamine)-L-ala-D-glu-meso-2,6-diaminopimeloyl-D-ala-D-ala → ADP + H+ + phosphate + Undecaprenyl-diphospho-N-acetylmuramoyl-(N-acetylglucosamine)-L-alanyl-D-glutaminyl-meso-2,6-diaminopimeloyl-D-alanyl-D-alanine | cytosol | 6.3.1.2 | MBRIEC_RS0115805 | -
Peptidoglycan subunit synthesis | Peptidoglycan polymer (n-1 subunits) + H+ + Undecaprenyl-diphospho-N-acetylmuramoyl-(N-acetylglucosamine)-L-ala-D-glu-meso-2,6-diaminopimeloyl-D-ala-D-ala → Peptidoglycan polymer (n subunits) + CO2 + Undecaprenyl diphosphate | cytosol | - | MBRIEC_RS0105780 or MBRIEC_RS0101205 | -
undecaprenyl-diphosphatase | H2O + Undecaprenyl diphosphate → H+ + phosphate + Undecaprenyl phosphate | cytosol | 3.6.1.27 | MBRIEC_RS0103830 | -
UDP-N-acetylglucosamine:undecaprenylphosphate N-acetylglucosamine -1-phosphate transferase | UDP-N-acetyl-alpha-D-glucosamine(2-) + Undecaprenyl phosphate → UMP + Undecaprenyl diphospho N-acetyl-glucosamine | cytosol | 2.7.8.33 | MBRIEC_RS0107280 | -
phospho-N-acetylmuramoyl-pentapeptide-transferase (gamma-glutamate) | UDP-N-acetylmuramoyl-L-alanyl-gamma-D-glutamyl-L-lysyl-D-alanyl-D-alanine + Undecaprenyl phosphate → Undecaprenyl-diphospho-N-acetylmuramoyl-L-alanyl-gamma-D-glutamyl-L-lysyl-D-alanyl-D-alanine + UMP | cytosol | 2.7.8.13 | MBRIEC_RS0105475 | -
UDP-N-acetylglucosamine-N-acetylmuramyl-(pentapeptide)pyrophosphoryl-undecaprenol N-acetylglucosamine transferase | Undecaprenyl-diphospho-N-acetylmuramoyl-L-alanyl-gamma-D-glutamyl-L-lysyl-D-alanyl-D-alanine + UDP-N-acetyl-alpha-D-glucosamine(2-) → H+ + Undecaprenyl-diphospho-N-acetylmuramoyl-(N-acetylglucosamine)-L-alanyl-gamma-D-glutamyl-L-lysyl-D-alanyl-D-alanine + UDP | cytosol | 2.4.1.227 | MBRIEC_RS0105490 | -
glutamine synthetase (uaaGgla) | ATP + Ammonium + Undecaprenyl-diphospho-N-acetylmuramoyl-(N-acetylglucosamine)-L-alanyl-gamma-D-glutamyl-L-lysyl-D-alanyl-D-alanine → ADP + H+ + phosphate + Undecaprenyl-diphospho-N-acetylmuramoyl-(N-acetylglucosamine)-L-alanyl-D-isoglutaminyl-L-lysyl-D-alanyl-D-alanine | cytosol | 6.3.1.2 | MBRIEC_RS0115805 | -
Undecaprenyl diphosphate synthase | Farnesyl diphosphate + 8 Isopentenyl diphosphate → 8 Diphosphate + Undecaprenyl diphosphate | cytosol | 2.5.1.31 | MBRIEC_RS0105895 | -
URFGTT | 2-Octaprenyl-6-methoxy-1,4-benzoquinone + S-Adenosyl-L-methionine → 2-Octaprenyl-3-methyl-6-methoxy-1,4-benzoquinone + S-Adenosyl-L-homocysteine + H+ | cytosol | 2.1.1.- | 570506.3.1513_13.peg | -